Organism: Homo sapiens
Category: Metabolic

Steps
1. NADH + Dihydroxyacetone phosphate + Hydrogen Ion => NAD + Glycerol 3-phosphate; catalyst: Glycerol-3-phosphate dehydrogenase [NAD(+)], cytoplasmic (GPD1)
2. Meadoyl-CoA + Glycerol 3-phosphate => Coenzyme A + LPA(20:3(5Z,8Z,11Z)/0:0); catalyst: Glycerol-3-phosphate acyltransferase 1, mitochondrial (GPAM)
3. Oleoyl-CoA + LPA(20:3(5Z,8Z,11Z)/0:0) => Coenzyme A + PA(20:3(5Z,8Z,11Z)/18:1(9Z)); catalyst: 1-acyl-sn-glycerol-3-phosphate acyltransferase alpha (AGPAT1)
4. Water + PA(20:3(5Z,8Z,11Z)/18:1(9Z)) => DG(20:3(5Z,8Z,11Z)/18:1(9Z)/0:0) + Phosphate; catalyst: Phosphatidate phosphatase LPIN1 (LPIN1)
5. DG(20:3(5Z,8Z,11Z)/18:1(9Z)/0:0) + Adrenoyl-CoA => Coenzyme A + TG(20:3(5Z,8Z,11Z)/18:1(9Z)/22:4(7Z,10Z,13Z,16Z)); catalyst: Diacylglycerol O-acyltransferase 1 (DGAT1)

Linked pathways
Glycolysis via Dihydroxyacetone phosphate

Proteins
Glycerol-3-phosphate acyltransferase 1, mitochondrial (GPAM, Q9HCL2); Glycerol-3-phosphate dehydrogenase [NAD(+)], cytoplasmic (GPD1, P21695); 1-acyl-sn-glycerol-3-phosphate acyltransferase alpha (AGPAT1, Q99943); Diacylglycerol O-acyltransferase 1 (DGAT1, O75907); Phosphatidate phosphatase LPIN1 (LPIN1, Q14693)

Metabolites
Adrenoyl-CoA; Coenzyme A; DG(20:3(5Z,8Z,11Z)/18:1(9Z)/0:0); Dihydroxyacetone phosphate; Glycerol 3-phosphate; Hydrogen Ion; LPA(20:3(5Z,8Z,11Z)/0:0); Meadoyl-CoA; NAD; NADH; Oleoyl-CoA; PA(20:3(5Z,8Z,11Z)/18:1(9Z)); Phosphate; TG(20:3(5Z,8Z,11Z)/18:1(9Z)/22:4(7Z,10Z,13Z,16Z)); Water

Description
A triglyceride (TG, triacylglycerol, TAG, or triacylglyceride) is an ester derived from glycerol and three fatty acids. Triglycerides are the main constituents of body fat in humans and other animals, as well as vegetable fat. They are also present in the blood to enable the bidirectional transference of adipose fat and blood glucose from the liver, and are a major component of human skin oils. (Wikipedia) De novo biosynthesis of triglycerides is also known as the phosphatidic acid pathway, and it is mainly associated with the liver and adipose tissue. All membrane-localized enzymes are coloured dark green in the image. First, dihydroxyacetone phosphate (or glycerone phosphate) from glycolysis is used by the cytosolic enzyme glycerol-3-phosphate dehydrogenase [NAD(+)] to synthesize sn-glycerol 3-phosphate. Second, the mitochondrial outer membrane enzyme glycerol-3-phosphate acyltransferase esterifies an acyl-group to the sn-1 position of sn-glycerol 3-phosphate to form 1-acyl-sn-glycerol 3-phosphate (lysophosphatidic acid or LPA). The next three steps are localized to the endoplasmic reticulum membrane. The enzyme 1-acyl-sn-glycerol-3-phosphate acyltransferase converts LPA into phosphatidic acid (1,2-diacyl-sn-glycerol 3-phosphate) by esterifying an acyl-group to the sn-2 position of the glycerol backbone. Next, magnesium-dependent phosphatidate phosphatase catalyzes the conversion of phosphatidic acid into diacylglycerol. Last, the enzyme diacylglycerol O-acyltransferase synthesizes triacylglycerol from diacylglycerol and a fatty acyl-CoA.

References
PMID 18238778, PMID 21873652, PMID 16214399, PMID 8944226, PMID 24549054, PMID 7772607, PMID 14702039, PMID 17974005

Pathway: De Novo Triacylglycerol Biosynthesis TG(20:3(5Z,8Z,11Z)/18:1(9Z)/22:4(7Z,10Z,13Z,16Z)) (SMP0023151, PW024026)